Fatty acid synthesis in Escherichia coli KTE87
Subsystem of AGORA2 Escherichia coli KTE87, a genome-scale metabolic model of Escherichia coli KTE87, version 2.01. It holds 133 reactions and 15 genes.

reaction | equation | compartment | EC | gene rule | PMID
EAR10M11x: 10-methyl-trans-undec-2-enoyl-ACPNAD+ oxidoreductase (A-specific) | 10-methyl-trans-undec-2-enoyl-ACP + H+ + NADH => 10-methyl-undecanoyl-ACP + NAD+ | cytosol | 1.3.1.9 | A1W7_RS15395 | -
3OAS10M11: 10-methyl-undecanoyl-ACPmalonyl-[acyl-carrier-protein] C-acyltransferase (decarboxylating) | 10-methyl-undecanoyl-ACP + H+ + Malonyl-[acyl-carrier protein] => 12-methyl-3-oxo-tridecanoyl-ACP + acyl carrier protein + CO2 | cytosol | 2.3.1.41 | A1W7_RS16565 and A1W7_RS16585 | -
3OAR12M13: 12-methyl-3-oxo-tridecanoyl-ACPNADP+ oxidoreductase | 12-methyl-3-oxo-tridecanoyl-ACP + H+ + NADPH <=> 12-methyl-3-hydroxy-tridecanoyl-ACP + NADP+ | cytosol | 1.1.1.100 | A1W7_RS23315 or A1W7_RS16575 | -
FAS140ACPrev: Fatty-acyl-ACP synthase (n-C14:0ACP), reversed | acyl carrier protein + CO2 + H2O + Myristoyl-ACP (n-C14:0ACP) + 2 NADP+ => Dodecanoyl-ACP (n-C12:0ACP) + 3 H+ + Malonyl-[acyl-carrier protein] + 2 NADPH | cytosol | - | - | -
3OAS140: 3-oxoacyl-[acyl-carrier-protein] synthase (n-C14:0) | Dodecanoyl-ACP (n-C12:0ACP) + H+ + Malonyl-[acyl-carrier protein] => 3-Oxotetradecanoyl-[acyl-carrier protein] + acyl carrier protein + CO2 | cytosol | 2.3.1.41 | (A1W7_RS16565 and A1W7_RS16585) or A1W7_RS09900 | -
3OAR140: 3-oxoacyl-[acyl-carrier-protein] reductase (n-C14:0) | 3-Oxotetradecanoyl-[acyl-carrier protein] + H+ + NADPH <=> (R)-3-Hydroxytetradecanoyl-[acyl-carrier protein] + NADP+ | cytosol | 1.1.1.100 | A1W7_RS16575 or A1W7_RS23315 | -
3HAD140: 3-hydroxyacyl-[acyl-carrier-protein] dehydratase (n-C14:0) | (R)-3-Hydroxytetradecanoyl-[acyl-carrier protein] => H2O + trans-Tetradec-2-enoyl-[acyl-carrier protein] | cytosol | 4.2.1.59 | - | -
EAR140x: enoyl-[acyl-carrier-protein] reductase (NADH) (n-C14:0) | H+ + NADH + trans-Tetradec-2-enoyl-[acyl-carrier protein] => Myristoyl-ACP (n-C14:0ACP) + NAD+ | cytosol | 1.3.1.9 | A1W7_RS15395 | -
3OAS160: 3-oxoacyl-[acyl-carrier-protein] synthase (n-C16:0) | H+ + Malonyl-[acyl-carrier protein] + Myristoyl-ACP (n-C14:0ACP) => 3-Oxohexadecanoyl-[acyl-carrier protein] + acyl carrier protein + CO2 | cytosol | 2.3.1.41 | (A1W7_RS16565 and A1W7_RS16585) or A1W7_RS09900 | -
3OAR160: 3-oxoacyl-[acyl-carrier-protein] reductase (n-C16:0) | 3-Oxohexadecanoyl-[acyl-carrier protein] + H+ + NADPH <=> R-3-hydroxypalmitoyl-[acyl-carrier protein] + NADP+ | cytosol | 1.1.1.100 | A1W7_RS23315 or A1W7_RS16575 | -
3HAD160: 3-hydroxyacyl-[acyl-carrier-protein] dehydratase (n-C16:0) | R-3-hydroxypalmitoyl-[acyl-carrier protein] => H2O + trans-Hexadec-2-enoyl-[acyl-carrier protein] | cytosol | 4.2.1.59 | - | -
EAR160x: enoyl-[acyl-carrier-protein] reductase (NADH) (n-C16:0) | H+ + NADH + trans-Hexadec-2-enoyl-[acyl-carrier protein] => NAD+ + Palmitoyl-ACP (n-C16:0ACP) | cytosol | 1.3.1.9 | A1W7_RS15395 | -
3OAS180: 3-oxoacyl-[acyl-carrier-protein] synthase (n-C18:0) | H+ + Malonyl-[acyl-carrier protein] + Palmitoyl-ACP (n-C16:0ACP) => 3-Oxooctadecanoyl-[acyl-carrier protein] + acyl carrier protein + CO2 | cytosol | 2.3.1.41 | A1W7_RS16585 and A1W7_RS16565 | -
3OAR180: 3-oxoacyl-[acyl-carrier-protein] reductase (n-C18:0) | 3-Oxooctadecanoyl-[acyl-carrier protein] + H+ + NADPH <=> (R)-3-Hydroxyoctadecanoyl-[acyl-carrier protein] + NADP+ | cytosol | 1.1.1.100 | A1W7_RS23315 or A1W7_RS16575 | -
3HAD180: 3-hydroxyacyl-[acyl-carrier-protein] dehydratase (n-C18:0) | (R)-3-Hydroxyoctadecanoyl-[acyl-carrier protein] => H2O + trans-octadec-2-enoyl-[acyl-carrier protein] | cytosol | 4.2.1.59 | - | -
EAR180x: enoyl-[acyl-carrier-protein] reductase (NADH) (n-C18:0) | H+ + NADH + trans-octadec-2-enoyl-[acyl-carrier protein] => NAD+ + Octadecanoyl-ACP (n-C18:0ACP) | cytosol | 1.3.1.9 | A1W7_RS15395 | -
3OAS100: 3-oxoacyl-[acyl-carrier-protein] synthase (n-C10:0) | H+ + Malonyl-[acyl-carrier protein] + Octanoyl-ACP (n-C8:0ACP) => 3-Oxodecanoyl-[acyl-carrier protein] + acyl carrier protein + CO2 | cytosol | 2.3.1.41 | (A1W7_RS16565 and A1W7_RS16585) or A1W7_RS09900 | -
3OAR100: 3-oxoacyl-[acyl-carrier-protein] reductase (n-C10:0) | 3-Oxodecanoyl-[acyl-carrier protein] + H+ + NADPH <=> (R)-3-Hydroxydecanoyl-[acyl-carrier protein] + NADP+ | cytosol | 1.1.1.100 | A1W7_RS16575 or A1W7_RS23315 | -
3HAD100: 3-hydroxyacyl-[acyl-carrier-protein] dehydratase (n-C10:0) | (R)-3-Hydroxydecanoyl-[acyl-carrier protein] => H2O + trans-Dec-2-enoyl-[acyl-carrier protein] | cytosol | 4.2.1.59 | - | -
EAR100x: enoyl-[acyl-carrier-protein] reductase (NADH) (n-C10:0) | H+ + NADH + trans-Dec-2-enoyl-[acyl-carrier protein] => Decanoyl-ACP (n-C10:0ACP) + NAD+ | cytosol | 1.3.1.9 | A1W7_RS15395 | -
3OAS120: 3-oxoacyl-[acyl-carrier-protein] synthase (n-C12:0) | Decanoyl-ACP (n-C10:0ACP) + H+ + Malonyl-[acyl-carrier protein] => 3-Oxododecanoyl-[acyl-carrier protein] + acyl carrier protein + CO2 | cytosol | 2.3.1.41 | (A1W7_RS16585 and A1W7_RS16565) or A1W7_RS09900 | -
3OAR120: 3-oxoacyl-[acyl-carrier-protein] reductase (n-C12:0) | 3-Oxododecanoyl-[acyl-carrier protein] + H+ + NADPH <=> (R)-3-Hydroxydodecanoyl-[acyl-carrier protein] + NADP+ | cytosol | 1.1.1.100 | A1W7_RS23315 or A1W7_RS16575 | -
3HAD120: 3-hydroxyacyl-[acyl-carrier-protein] dehydratase (n-C12:0) | (R)-3-Hydroxydodecanoyl-[acyl-carrier protein] => H2O + trans-Dodec-2-enoyl-[acyl-carrier protein] | cytosol | 4.2.1.59 | - | -
EAR120x: enoyl-[acyl-carrier-protein] reductase (NADH) (n-C12:0) | H+ + NADH + trans-Dodec-2-enoyl-[acyl-carrier protein] => Dodecanoyl-ACP (n-C12:0ACP) + NAD+ | cytosol | 1.3.1.9 | A1W7_RS15395 | -
3OAS10M12: 10-methyl-dodecanoyl-ACPmalonyl-[acyl-carrier-protein] C-acyltransferase (decarboxylating) | 10-methyl-dodecanoyl-ACP + H+ + Malonyl-[acyl-carrier protein] => 12-methyl-3-oxo-tetra-decanoyl-ACP + acyl carrier protein + CO2 | cytosol | 2.3.1.41 | A1W7_RS16565 and A1W7_RS16585 | -
3OAR12M14: 12-methyl-3-oxo-tetra-decanoyl-ACPNADP+ oxidoreductase | 12-methyl-3-oxo-tetra-decanoyl-ACP + H+ + NADPH <=> 12-methyl-3-hydroxy-tetra-decanoyl-ACP + NADP+ | cytosol | 1.1.1.100 | A1W7_RS23315 or A1W7_RS16575 | -
3HAD12M14: 12-methyl-3-hydroxy-tetra-decanoyl-ACP hydro-lyase | 12-methyl-3-hydroxy-tetra-decanoyl-ACP => 12-methyl-trans-tetra-dec-2-enoyl-ACP + H2O | cytosol | 4.2.1.59 | - | -
EAR12M14x: 12-methyl-trans-tetra-dec-2-enoyl-ACPNAD+ oxidoreductase (A-specific) | 12-methyl-trans-tetra-dec-2-enoyl-ACP + H+ + NADH => 12-methyl-tetra-decanoyl-ACP + NAD+ | cytosol | 1.3.1.9 | A1W7_RS15395 | -
3OAS12M14: 12-methyl-tetra-decanoyl-ACPmalonyl-[acyl-carrier-protein] C-acyltransferase (decarboxylating) | 12-methyl-tetra-decanoyl-ACP + H+ + Malonyl-[acyl-carrier protein] => 14-methyl-3-oxo-hexa-decanoyl-ACP + acyl carrier protein + CO2 | cytosol | 2.3.1.41 | A1W7_RS16585 and A1W7_RS16565 | -
3OAR14M16: 14-methyl-3-oxo-hexa-decanoyl-ACPNADP+ oxidoreductase | 14-methyl-3-oxo-hexa-decanoyl-ACP + H+ + NADPH <=> 14-methyl-3-hydroxy-hexa-decanoyl-ACP + NADP+ | cytosol | 1.1.1.100 | A1W7_RS23315 or A1W7_RS16575 | -
3HAD14M16: 14-methyl-3-hydroxy-hexa-decanoyl-ACP hydro-lyase | 14-methyl-3-hydroxy-hexa-decanoyl-ACP => 14-methyl-trans-hexa-dec-2-enoyl-ACP + H2O | cytosol | 4.2.1.59 | - | -
EAR14M16x: 14-methyl-trans-hexa-dec-2-enoyl-ACPNAD+ oxidoreductase (A-specific) | 14-methyl-trans-hexa-dec-2-enoyl-ACP + H+ + NADH => 14-methyl-hexa-decanoyl-ACP + NAD+ | cytosol | 1.3.1.9 | A1W7_RS15395 | -
3OAS11M12: 11-methyl-dodecanoyl-ACPmalonyl-[acyl-carrier-protein] C-acyltransferase (decarboxylating) | 11-methyl-dodecanoyl-ACP + H+ + Malonyl-[acyl-carrier protein] => 13-methyl-3-oxo-tetra-decanoyl-ACP + acyl carrier protein + CO2 | cytosol | 2.3.1.41 | A1W7_RS16585 and A1W7_RS16565 | -
3OAR13M14: 13-methyl-3-oxo-tetra-decanoyl-ACPNADP+ oxidoreductase | 13-methyl-3-oxo-tetra-decanoyl-ACP + H+ + NADPH <=> 13-methyl-3-hydroxy-tetra-decanoyl-ACP + NADP+ | cytosol | 1.1.1.100 | A1W7_RS23315 or A1W7_RS16575 | -
3HAD13M14: 13-methyl-3-hydroxy-tetra-decanoyl-ACP hydro-lyase | 13-methyl-3-hydroxy-tetra-decanoyl-ACP => 13-methyl-trans-tetra-dec-2-enoyl-ACP + H2O | cytosol | 4.2.1.59 | - | -
EAR13M14x: 13-methyl-trans-tetra-dec-2-enoyl-ACPNAD+ oxidoreductase (A-specific) | 13-methyl-trans-tetra-dec-2-enoyl-ACP + H+ + NADH => 13-methyl-tetra-decanoyl-ACP + NAD+ | cytosol | 1.3.1.9 | A1W7_RS15395 | -
3OAS13M14: 13-methyl-tetra-decanoyl-ACPmalonyl-[acyl-carrier-protein] C-acyltransferase (decarboxylating) | 13-methyl-tetra-decanoyl-ACP + H+ + Malonyl-[acyl-carrier protein] => 15-methyl-3-oxo-hexa-decanoyl-ACP + acyl carrier protein + CO2 | cytosol | 2.3.1.41 | A1W7_RS16585 and A1W7_RS16565 | -
3OAR15M16: 15-methyl-3-oxo-hexa-decanoyl-ACPNADP+ oxidoreductase | 15-methyl-3-oxo-hexa-decanoyl-ACP + H+ + NADPH <=> 15-methyl-3-hydroxy-hexa-decanoyl-ACP + NADP+ | cytosol | 1.1.1.100 | A1W7_RS16575 or A1W7_RS23315 | -
3HAD15M16: 15-methyl-3-hydroxy-hexa-decanoyl-ACP hydro-lyase | 15-methyl-3-hydroxy-hexa-decanoyl-ACP => 15-methyl-trans-hexa-dec-2-enoyl-ACP + H2O | cytosol | 4.2.1.59 | - | -
EAR15M16x: 15-methyl-trans-hexa-dec-2-enoyl-ACPNAD+ oxidoreductase (A-specific) | 15-methyl-trans-hexa-dec-2-enoyl-ACP + H+ + NADH => 15-methyl-hexa-decanoyl-ACP + NAD+ | cytosol | 1.3.1.9 | A1W7_RS15395 | -
3OAS12M13: 12-methyl-tridecanoyl-ACPmalonyl-[acyl-carrier-protein] C-acyltransferase (decarboxylating) | 12-methyl-tridecanoyl-ACP + H+ + Malonyl-[acyl-carrier protein] => 14-methyl-3-oxo-pentadecanoyl-ACP + acyl carrier protein + CO2 | cytosol | 2.3.1.41 | A1W7_RS16565 and A1W7_RS16585 | -
3OAR14M15: 14-methyl-3-oxo-pentadecanoyl-ACPNADP+ oxidoreductase | 14-methyl-3-oxo-pentadecanoyl-ACP + H+ + NADPH <=> 14-methyl-3-hydroxy-pentadecanoyl-ACP + NADP+ | cytosol | 1.1.1.100 | A1W7_RS16575 or A1W7_RS23315 | -
3OAS2M3: 2-methylpropionyl-ACPmalonyl-[acyl-carrier-protein] C-acyltransferase (decarboxylating) | 2-methylpropionyl-ACP,isobutyryl-ACP + H+ + Malonyl-[acyl-carrier protein] => 4-methyl-3-oxo-pentanoyl-ACP + acyl carrier protein + CO2 | cytosol | 2.3.1.41 | A1W7_RS16585 and A1W7_RS16565 | -
3OAR4M5: 4-methyl-3-oxo-pentanoyl-ACPNADP+ oxidoreductase | 4-methyl-3-oxo-pentanoyl-ACP + H+ + NADPH <=> 4-methyl-3-hydroxy-pentanoyl-ACP + NADP+ | cytosol | 1.1.1.100 | A1W7_RS16575 or A1W7_RS23315 | -
3OAS3M4: 3-methylbutanoyl-ACPmalonyl-[acyl-carrier-protein] C-acyltransferase (decarboxylating) | 3-methylbutanoyl-ACP,isovaleryl-ACP + H+ + Malonyl-[acyl-carrier protein] => 5-methyl-3-oxo-hexanoyl-ACP + acyl carrier protein + CO2 | cytosol | 2.3.1.41 | A1W7_RS16565 and A1W7_RS16585 | -
3OAR5M6: 5-methyl-3-oxo-hexanoyl-ACPNADP+ oxidoreductase | 5-methyl-3-oxo-hexanoyl-ACP + H+ + NADPH <=> 5-methyl-3-hydroxy-hexanoyl-ACP + NADP+ | cytosol | 1.1.1.100 | A1W7_RS23315 or A1W7_RS16575 | -
3HAD5M6: 5-methyl-3-hydroxy-hexanoyl-ACP hydro-lyase | 5-methyl-3-hydroxy-hexanoyl-ACP => 5-methyl-trans-hex-2-enoyl-ACP + H2O | cytosol | 4.2.1.59 | - | -
EAR5M6x: 5-methyl-trans-hex-2-enoyl-ACPNAD+ oxidoreductase (A-specific) | 5-methyl-trans-hex-2-enoyl-ACP + H+ + NADH => 5-methyl-hexanoyl-ACP + NAD+ | cytosol | 1.3.1.9 | A1W7_RS15395 | -
3OAS5M6: 5-methyl-hexanoyl-ACPmalonyl-[acyl-carrier-protein] C-acyltransferase (decarboxylating) | 5-methyl-hexanoyl-ACP + H+ + Malonyl-[acyl-carrier protein] => 7-methyl-3-oxo-octanoyl-ACP + acyl carrier protein + CO2 | cytosol | 2.3.1.41 | A1W7_RS16585 and A1W7_RS16565 | -
3OAR7M8: 7-methyl-3-oxo-octanoyl-ACPNADP+ oxidoreductase | 7-methyl-3-oxo-octanoyl-ACP + H+ + NADPH <=> 7-methyl-3-hydroxy-octanoyl-ACP + NADP+ | cytosol | 1.1.1.100 | A1W7_RS16575 or A1W7_RS23315 | -
3HAD7M8: 7-methyl-3-hydroxy-octanoyl-ACP hydro-lyase | 7-methyl-3-hydroxy-octanoyl-ACP => 7-methyl-trans-oct-2-enoyl-ACP + H2O | cytosol | 4.2.1.59 | - | -
EAR7M8x: 7-methyl-trans-oct-2-enoyl-ACPNAD+ oxidoreductase (A-specific) | 7-methyl-trans-oct-2-enoyl-ACP + H+ + NADH => 7-methyl-octanoyl-ACP + NAD+ | cytosol | 1.3.1.9 | A1W7_RS15395 | -
3OAS7M8: 7-methyl-octanoyl-ACPmalonyl-[acyl-carrier-protein] C-acyltransferase (decarboxylating) | 7-methyl-octanoyl-ACP + H+ + Malonyl-[acyl-carrier protein] => 9-methyl-3-oxo-decanoyl-ACP + acyl carrier protein + CO2 | cytosol | 2.3.1.41 | A1W7_RS16565 and A1W7_RS16585 | -
3OAR9M10: 9-methyl-3-oxo-decanoyl-ACPNADP+ oxidoreductase | 9-methyl-3-oxo-decanoyl-ACP + H+ + NADPH <=> 9-methyl-3-hydroxy-decanoyl-ACP + NADP+ | cytosol | 1.1.1.100 | A1W7_RS16575 or A1W7_RS23315 | -
3HAD9M10: 9-methyl-3-hydroxy-decanoyl-ACP hydro-lyase | 9-methyl-3-hydroxy-decanoyl-ACP => 9-methyl-trans-dec-2-enoyl-ACP + H2O | cytosol | 4.2.1.59 | - | -
EAR9M10x: 9-methyl-trans-dec-2-enoyl-ACPNAD+ oxidoreductase (A-specific) | 9-methyl-trans-dec-2-enoyl-ACP + H+ + NADH => 9-methyl-decanoyl-ACP + NAD+ | cytosol | 1.3.1.9 | A1W7_RS15395 | -
3OAS9M10: 9-methyl-decanoyl-ACPmalonyl-[acyl-carrier-protein] C-acyltransferase (decarboxylating) | 9-methyl-decanoyl-ACP + H+ + Malonyl-[acyl-carrier protein] => 11-methyl-3-oxo-dodecanoyl-ACP + acyl carrier protein + CO2 | cytosol | 2.3.1.41 | A1W7_RS16565 and A1W7_RS16585 | -
3OAR11M12: 11-methyl-3-oxo-dodecanoyl-ACPNADP+ oxidoreductase | 11-methyl-3-oxo-dodecanoyl-ACP + H+ + NADPH <=> 11-methyl-3-hydroxy-dodecanoyl-ACP + NADP+ | cytosol | 1.1.1.100 | A1W7_RS23315 or A1W7_RS16575 | -
3HAD11M12: 11-methyl-3-hydroxy-dodecanoyl-ACP hydro-lyase | 11-methyl-3-hydroxy-dodecanoyl-ACP => 11-methyl-trans-dodec-2-enoyl-ACP + H2O | cytosol | 4.2.1.59 | - | -
EAR11M12x: 11-methyl-trans-dodec-2-enoyl-ACPNAD+ oxidoreductase (A-specific) | 11-methyl-trans-dodec-2-enoyl-ACP + H+ + NADH => 11-methyl-dodecanoyl-ACP + NAD+ | cytosol | 1.3.1.9 | A1W7_RS15395 | -
3OAS4M3O6: 4-methyl-3-oxo-hexanoyl-ACPmalonyl-[acyl-carrier-protein] C-acyltransferase (decarboxylating) | 2-methylbutanoyl-ACP,2-methylbutyryl-ACP + H+ + Malonyl-[acyl-carrier protein] => 4-methyl-3-oxo-hexanoyl-ACP + acyl carrier protein + CO2 | cytosol | 2.3.1.41 | A1W7_RS16565 and A1W7_RS16585 | -
3OAR4M6: 4-methyl-3-oxo-hexanoyl-ACPNADP+ oxidoreductase | 4-methyl-3-oxo-hexanoyl-ACP + H+ + NADPH <=> 4-methyl-3-hydroxy-hexanoyl-ACP + NADP+ | cytosol | 1.1.1.100 | A1W7_RS16575 or A1W7_RS23315 | -
3HAD4M6: 4-methyl-3-hydroxy-hexanoyl-ACP hydro-lyase | 4-methyl-3-hydroxy-hexanoyl-ACP => 4-methyl-trans-hex-2-enoyl-ACP + H2O | cytosol | 4.2.1.59 | - | -
EAR4M6x: 4-methyl-trans-hex-2-enoyl-ACPNAD+ oxidoreductase (A-specific) | 4-methyl-trans-hex-2-enoyl-ACP + H+ + NADH => 4-methyl-hexanoyl-ACP + NAD+ | cytosol | 1.3.1.9 | A1W7_RS15395 | -
3OAS4M6: 4-methyl-hexanoyl-ACPmalonyl-[acyl-carrier-protein] C-acyltransferase (decarboxylating) | 4-methyl-hexanoyl-ACP + H+ + Malonyl-[acyl-carrier protein] => 6-methyl-3-oxo-octanoyl-ACP + acyl carrier protein + CO2 | cytosol | 2.3.1.41 | A1W7_RS16585 and A1W7_RS16565 | -
3OAR6M8: 6-methyl-3-oxo-octanoyl-ACPNADP+ oxidoreductase | 6-methyl-3-oxo-octanoyl-ACP + H+ + NADPH <=> 6-methyl-3-hydroxy-octanoyl-ACP + NADP+ | cytosol | 1.1.1.100 | A1W7_RS16575 or A1W7_RS23315 | -
3HAD6M8: 6-methyl-3-hydroxy-octanoyl-ACP hydro-lyase | 6-methyl-3-hydroxy-octanoyl-ACP => 6-methyl-trans-oct-2-enoyl-ACP + H2O | cytosol | 4.2.1.59 | - | -
EAR6M8x: 6-methyl-trans-oct-2-enoyl-ACPNAD+ oxidoreductase (A-specific) | 6-methyl-trans-oct-2-enoyl-ACP + H+ + NADH => 6-methyl-octanoyl-ACP + NAD+ | cytosol | 1.3.1.9 | A1W7_RS15395 | -
3OAS6M8: 6-methyl-octanoyl-ACPmalonyl-[acyl-carrier-protein] C-acyltransferase (decarboxylating) | 6-methyl-octanoyl-ACP + H+ + Malonyl-[acyl-carrier protein] => 8-methyl-3-oxo-decanoyl-ACP + acyl carrier protein + CO2 | cytosol | 2.3.1.41 | A1W7_RS16565 and A1W7_RS16585 | -
3OAR8M10: 8-methyl-3-oxo-decanoyl-ACPNADP+ oxidoreductase | 8-methyl-3-oxo-decanoyl-ACP + H+ + NADPH <=> 8-methyl-3-hydroxy-decanoyl-ACP + NADP+ | cytosol | 1.1.1.100 | A1W7_RS16575 or A1W7_RS23315 | -
3HAD8M10: 8-methyl-3-hydroxy-decanoyl-ACP hydro-lyase | 8-methyl-3-hydroxy-decanoyl-ACP => 8-methyl-trans-dec-2-enoyl-ACP + H2O | cytosol | 4.2.1.59 | - | -
EAR8M10x: 8-methyl-trans-dec-2-enoyl-ACPNAD+ oxidoreductase (A-specific) | 8-methyl-trans-dec-2-enoyl-ACP + H+ + NADH => 8-methyl-decanoyl-ACP + NAD+ | cytosol | 1.3.1.9 | A1W7_RS15395 | -
3OAS8M10: 8-methyl-decanoyl-ACPmalonyl-[acyl-carrier-protein] C-acyltransferase (decarboxylating) | 8-methyl-decanoyl-ACP + H+ + Malonyl-[acyl-carrier protein] => 10-methyl-3-oxo-dodecanoyl-ACP + acyl carrier protein + CO2 | cytosol | 2.3.1.41 | A1W7_RS16565 and A1W7_RS16585 | -
3OAR10M12: 10-methyl-3-oxo-dodecanoyl-ACPNADP+ oxidoreductase | 10-methyl-3-oxo-dodecanoyl-ACP + H+ + NADPH <=> 10-methyl-3-hydroxy-dodecanoyl-ACP + NADP+ | cytosol | 1.1.1.100 | A1W7_RS23315 or A1W7_RS16575 | -
3HAD10M12: 10-methyl-3-hydroxy-dodecanoyl-ACP hydro-lyase | 10-methyl-3-hydroxy-dodecanoyl-ACP => 10-methyl-trans-dodec-2-enoyl-ACP + H2O | cytosol | 4.2.1.59 | - | -
EAR10M12x: 10-methyl-trans-dodec-2-enoyl-ACPNAD+ oxidoreductase (A-specific) | 10-methyl-trans-dodec-2-enoyl-ACP + H+ + NADH => 10-methyl-dodecanoyl-ACP + NAD+ | cytosol | 1.3.1.9 | A1W7_RS15395 | -
3OAS4M5: 4-methyl-pentanoyl-ACPmalonyl-[acyl-carrier-protein] C-acyltransferase (decarboxylating) | 4-methyl-pentanoyl-ACP + H+ + Malonyl-[acyl-carrier protein] => 6-methyl-3-oxo-heptanoyl-ACP + acyl carrier protein + CO2 | cytosol | 2.3.1.41 | A1W7_RS16585 and A1W7_RS16565 | -
3OAR6M7: 6-methyl-3-oxo-heptanoyl-ACPNADP+ oxidoreductase | 6-methyl-3-oxo-heptanoyl-ACP + H+ + NADPH <=> 6-methyl-3-hydroxy-heptanoyl-ACP + NADP+ | cytosol | 1.1.1.100 | A1W7_RS23315 or A1W7_RS16575 | -
3OAS60: 3-oxoacyl-[acyl-carrier-protein] synthase (n-C6:0) | Butyryl-ACP (n-C4:0ACP) + H+ + Malonyl-[acyl-carrier protein] => 3-Oxohexanoyl-[acyl-carrier protein] + acyl carrier protein + CO2 | cytosol | 2.3.1.41 | (A1W7_RS16565 and A1W7_RS16585) or A1W7_RS09900 | -
3OAR60: 3-oxoacyl-[acyl-carrier-protein] reductase (n-C6:0) | 3-Oxohexanoyl-[acyl-carrier protein] + H+ + NADPH <=> (R)-3-Hydroxyhexanoyl-[acyl-carrier protein] + NADP+ | cytosol | 1.1.1.100 | A1W7_RS16575 or A1W7_RS23315 | -
3HAD60: 3-hydroxyacyl-[acyl-carrier-protein] dehydratase (n-C6:0) | (R)-3-Hydroxyhexanoyl-[acyl-carrier protein] => H2O + trans-Hex-2-enoyl-[acyl-carrier protein] | cytosol | 4.2.1.59 | - | -
EAR60x: enoyl-[acyl-carrier-protein] reductase (NADH) (n-C6:0) | H+ + NADH + trans-Hex-2-enoyl-[acyl-carrier protein] => Hexanoyl-ACP (n-C6:0ACP) + NAD+ | cytosol | 1.3.1.9 | A1W7_RS15395 | -
3OAS80: 3-oxoacyl-[acyl-carrier-protein] synthase (n-C8:0) | H+ + Hexanoyl-ACP (n-C6:0ACP) + Malonyl-[acyl-carrier protein] => 3-Oxooctanoyl-[acyl-carrier protein] + acyl carrier protein + CO2 | cytosol | 2.3.1.41 | (A1W7_RS16585 and A1W7_RS16565) or A1W7_RS09900 | -
3OAR80: 3-oxoacyl-[acyl-carrier-protein] reductase (n-C8:0) | 3-Oxooctanoyl-[acyl-carrier protein] + H+ + NADPH <=> (R)-3-Hydroxyoctanoyl-[acyl-carrier protein] + NADP+ | cytosol | 1.1.1.100 | A1W7_RS16575 or A1W7_RS23315 | -
3HAD80: 3-hydroxyacyl-[acyl-carrier-protein] dehydratase (n-C8:0) | (R)-3-Hydroxyoctanoyl-[acyl-carrier protein] => H2O + trans-Oct-2-enoyl-[acyl-carrier protein] | cytosol | 4.2.1.59 | - | -
EAR80x: enoyl-[acyl-carrier-protein] reductase (NADH) (n-C8:0) | H+ + NADH + trans-Oct-2-enoyl-[acyl-carrier protein] => NAD+ + Octanoyl-ACP (n-C8:0ACP) | cytosol | 1.3.1.9 | A1W7_RS15395 | -
3OAS6M7: 6-methyl-heptanoyl-ACPmalonyl-[acyl-carrier-protein] C-acyltransferase (decarboxylating) | 6-methyl-heptanoyl-ACP + H+ + Malonyl-[acyl-carrier protein] => 8-methyl-3-oxo-nonanoyl-ACP + acyl carrier protein + CO2 | cytosol | 2.3.1.41 | A1W7_RS16585 and A1W7_RS16565 | -
3OAR8M9: 8-methyl-3-oxo-nonanoyl-ACPNADP+ oxidoreductase | 8-methyl-3-oxo-nonanoyl-ACP + H+ + NADPH <=> 8-methyl-3-hydroxy-nonanoyl-ACP + NADP+ | cytosol | 1.1.1.100 | A1W7_RS23315 or A1W7_RS16575 | -
3OAS8M9: 8-methyl-nonanoyl-ACPmalonyl-[acyl-carrier-protein] C-acyltransferase (decarboxylating) | 8-methyl-nonanoyl-ACP + H+ + Malonyl-[acyl-carrier protein] => 10-methyl-3-oxo-undecanoyl-ACP + acyl carrier protein + CO2 | cytosol | 2.3.1.41 | A1W7_RS16565 and A1W7_RS16585 | -
3OAR10M11: 10-methyl-3-oxo-undecanoyl-ACPNADP+ oxidoreductase | 10-methyl-3-oxo-undecanoyl-ACP + H+ + NADPH <=> 10-methyl-3-hydroxy-undecanoyl-ACP + NADP+ | cytosol | 1.1.1.100 | A1W7_RS16575 or A1W7_RS23315 | -
KAS14: beta-ketoacyl-ACP synthase | Acetyl-ACP + H+ + Malonyl-[acyl-carrier protein] => acyl carrier protein + Acetoacetyl-ACP + CO2 | cytosol | 2.3.1.41 | (A1W7_RS16585 and A1W7_RS16565) or A1W7_RS09900 | -
3OAR40: 3-oxoacyl-[acyl-carrier-protein] reductase (n-C4:0) | Acetoacetyl-ACP + H+ + NADPH <=> (3R)-3-Hydroxyacyl-[acyl-carrier protein] + NADP+ | cytosol | 1.1.1.100 | A1W7_RS16575 or A1W7_RS23315 | -
3HAD40: 3-hydroxyacyl-[acyl-carrier-protein] dehydratase (n-C4:0) | (3R)-3-Hydroxyacyl-[acyl-carrier protein] => But-2-enoyl-[acyl-carrier protein] + H2O | cytosol | 4.2.1.59 | - | -
EAR40x: enoyl-[acyl-carrier-protein] reductase (NADH) (n-C4:0) | But-2-enoyl-[acyl-carrier protein] + H+ + NADH => Butyryl-ACP (n-C4:0ACP) + NAD+ | cytosol | 1.3.1.9 | A1W7_RS15395 | -
EAR12M13x: 12-methyl-trans-tridec-2-enoyl-ACPNAD+ oxidoreductase (A-specific) | 12-methyl-trans-tridec-2-enoyl-ACP + H+ + NADH => 12-methyl-tridecanoyl-ACP + NAD+ | cytosol | 1.3.1.9 | A1W7_RS15395 | -
EAR14M15x: 14-methyl-trans-pentadec-2-enoyl-ACPNAD+ oxidoreductase (A-specific) | 14-methyl-trans-pentadec-2-enoyl-ACP + H+ + NADH => 14-methyl-pentadecanoyl-ACP + NAD+ | cytosol | 1.3.1.9 | A1W7_RS15395 | -
EAR4M5x: 4-methyl-trans-pent-2-enoyl-ACPNAD+ oxidoreductase (A-specific) | 4-methyl-trans-pent-2-enoyl-ACP + H+ + NADH => 4-methyl-pentanoyl-ACP + NAD+ | cytosol | 1.3.1.9 | A1W7_RS15395 | -
EAR6M7x: 6-methyl-trans-hept-2-enoyl-ACPNAD+ oxidoreductase (A-specific) | 6-methyl-trans-hept-2-enoyl-ACP + H+ + NADH => 6-methyl-heptanoyl-ACP + NAD+ | cytosol | 1.3.1.9 | A1W7_RS15395 | -
EAR8M9x: 8-methyl-trans-non-2-enoyl-ACPNAD+ oxidoreductase (A-specific) | 8-methyl-trans-non-2-enoyl-ACP + H+ + NADH => 8-methyl-nonanoyl-ACP + NAD+ | cytosol | 1.3.1.9 | A1W7_RS15395 | -
ECOAH12: 3-hydroxyacyl-CoA dehydratase (3-hydroxyisobutyryl-CoA) | 2-Methylprop-2-enoyl-CoA + H2O => (S)-3-Hydroxyisobutyryl-CoA | cytosol | 4.2.1.17 | A1W7_RS09815 or WP_001059069.1 or A1W7_RS01840 | -
ECOAH1R: 3-hydroxyacyl-CoA ((R)-3-hydroxybutanoyl-CoA) | (R)-3-hydroxybutanoyl-CoA(4-) <=> crotonoyl-CoA(4-) + H2O | cytosol | 4.2.1.55 | A1W7_RS23325 or A1W7_RS00720 | -
ECOAH1: 3-hydroxyacyl-CoA dehydratase (3-hydroxybutanoyl-CoA) | (S)-3-hydroxybutanoyl-CoA(4-) <=> crotonoyl-CoA(4-) + H2O | cytosol | 4.2.1.17 | A1W7_RS09815 or WP_001059069.1 or A1W7_RS01840 | -
ECOAH9: 2-Methylprop-2-enoyl-CoA (2-Methylbut-2-enoyl-CoA) | 2-methylcrotonoyl-CoA(4-) + H2O <=> (2S,3S)-3-hydroxy-2-methylbutanoyl-CoA(4-) | cytosol | 4.2.1.17 | A1W7_RS01840 or WP_001059069.1 or A1W7_RS09815 | -
HACD9: 3-hydroxyacyl-CoA dehydrogenase (2-Methylacetoacetyl-CoA) | (2S,3S)-3-hydroxy-2-methylbutanoyl-CoA(4-) + NAD+ <=> 2-methylacetoacetyl-CoA(4-) + H+ + NADH | cytosol | 1.1.1.35 | ((A1W7_RS09815 or A1W7_RS01840) and unknown gene) or (A1W7_RS09815 or A1W7_RS01840) | -
FACOAL140i: Fatty-Acid- Coenzyme A Ligase (Tetradecanoate) | ATP + CoA + tetradecanoate (n-C14:0) => AMP + Diphosphate + Tetradecanoyl-CoA (n-C14:0CoA) | cytosol | 6.2.1.3 | A1W7_RS13120 or WP_001443143.1 | -
FACOAL160i: C160 Fatty Acid Activation | ATP + CoA + Hexadecanoate (n-C16:0) => AMP + Palmitoyl-CoA (n-C16:0CoA) + Diphosphate | cytosol | 6.2.1.3 | A1W7_RS13120 or WP_001443143.1 | -
FACOAL161: Fatty-Acid- Coenzyme A Ligase (Hexadecenoate) | ATP + CoA + Hexadecenoate (n-C16:1) <=> AMP + Hexadecenoyl-CoA (n-C16:1CoA) + Diphosphate | cytosol | - | WP_001443143.1 or A1W7_RS13120 | -
FACOAL180i: C180 Fatty Acid Activation | ATP + CoA + octadecanoate (n-C18:0) => AMP + Diphosphate + Stearoyl-CoA (n-C18:0CoA) | cytosol | 6.2.1.3 | A1W7_RS13120 or WP_001443143.1 | -
FACOAL181i: C181 Fatty Acid Activation | ATP + CoA + octadecenoate (n-C18:1) => AMP + Octadecenoyl-CoA (n-C18:1CoA) + Diphosphate | cytosol | 6.2.1.3 | A1W7_RS13120 or WP_001443143.1 | -
FACOALAI15: fatty-acid--CoA ligase (ANTEISO15) | ATP + CoA + Fatty acid (Anteiso-C15:0) <=> fa4coa,Anteiso-C15:0 CoA Anteisopentadecanoyl-CoA + AMP + Diphosphate | cytosol | 6.2.1.3 | A1W7_RS13120 or WP_001443143.1 | -
FACOALAI17: fatty-acid--CoA ligase (ANTEISO17) | ATP + CoA + Fatty acid (Anteiso-C17:0) <=> fa12coa,Anteiso-C17:0 CoA Anteisoheptadecanoyl-CoA + AMP + Diphosphate | cytosol | 6.2.1.3 | WP_001443143.1 or A1W7_RS13120 | -
FACOALI14: fatty-acid--CoA ligase (ISO14) | ATP + CoA + Fatty acid (Iso-C14:0) <=> AMP + fa1coa,Iso-C14:0 CoA Isotetradecanoyl-CoA + Diphosphate | cytosol | 6.2.1.3 | A1W7_RS13120 or WP_001443143.1 | -
FACOALI15: fatty-acid--CoA ligase (ISO15) | ATP + CoA + Fatty acid (Iso-C15:0) <=> AMP + fa3coa,Iso-C15:0 CoA Isopentadecanoyl-CoA + Diphosphate | cytosol | 6.2.1.3 | WP_001443143.1 or A1W7_RS13120 | -
FACOALI16: fatty-acid--CoA ligase (ISO16) | ATP + CoA + Fatty acid (iso-C16:0) <=> AMP + fa6coa,Iso-C16:0 CoA Isohexadecanoyl-CoA + Diphosphate | cytosol | 6.2.1.3 | A1W7_RS13120 or WP_001443143.1 | -
FACOALI17: fatty-acid--CoA ligase (ISO17) | ATP + CoA + Fatty acid (Iso-C17:0) <=> AMP + fa11coa, Iso-C17:0 CoA Isoheptadecanoyl-CoA + Diphosphate | cytosol | 6.2.1.3 | A1W7_RS13120 or WP_001443143.1 | -
HACD1: 3-hydroxyacyl-CoA dehydrogenase (acetoacetyl-CoA) | Acetoacetyl-CoA + H+ + NADH <=> (S)-3-hydroxybutanoyl-CoA(4-) + NAD+ | cytosol | 1.1.1.35 | (unknown gene and (A1W7_RS01840 or A1W7_RS09815)) or (A1W7_RS01840 or A1W7_RS09815) | -
HACD2: 3-hydroxyacyl-CoA dehydrogenase (3-oxohexanoyl-CoA) | 3-Oxohexanoyl-CoA + H+ + NADH <=> (S)-3-Hydroxyhexanoyl-CoA + NAD+ | cytosol | 1.1.1.35 | ((A1W7_RS09815 or A1W7_RS01840) and unknown gene) or (A1W7_RS01840 or A1W7_RS09815) | -
HACD3: 3-hydroxyacyl-CoA dehydrogenase (3-oxooctanoyl-CoA) | 3-Oxooctanoyl-CoA + H+ + NADH <=> (S)-3-Hydroxyoctanoyl-CoA + NAD+ | cytosol | 1.1.1.35 | ((A1W7_RS01840 or A1W7_RS09815) and unknown gene) or (A1W7_RS01840 or A1W7_RS09815) | -
ECOAH3: 3-hydroxyacyl-CoA dehydratase (3-hydroxyoctanoyl-CoA) | (S)-3-Hydroxyoctanoyl-CoA <=> H2O + trans-Oct-2-enoyl-CoA | cytosol | 4.2.1.17 | A1W7_RS09815 or WP_001059069.1 or A1W7_RS01840 | -
HACD4: 3-hydroxyacyl-CoA dehydrogenase (3-oxodecanoyl-CoA) | 3-Oxodecanoyl-CoA + H+ + NADH <=> (S)-3-Hydroxydecanoyl-CoA + NAD+ | cytosol | 1.1.1.35 | ((A1W7_RS01840 or A1W7_RS09815) and unknown gene) or (A1W7_RS09815 or A1W7_RS01840) | -
ECOAH4: 3-hydroxyacyl-CoA dehydratase (3-hydroxydecanoyl-CoA) | (S)-3-Hydroxydecanoyl-CoA <=> trans-Dec-2-enoyl-CoA + H2O | cytosol | 4.2.1.17 | A1W7_RS09815 or WP_001059069.1 or A1W7_RS01840 | -
HACD5: 3-hydroxyacyl-CoA dehydrogenase (3-oxododecanoyl-CoA) | 3-Oxododecanoyl-CoA + H+ + NADH <=> (S)-3-Hydroxydodecanoyl-CoA + NAD+ | cytosol | 1.1.1.35 | (unknown gene and (A1W7_RS01840 or A1W7_RS09815)) or (A1W7_RS01840 or A1W7_RS09815) | -
ECOAH5: 3-hydroxyacyl-CoA dehydratase (3-hydroxydodecanoyl-CoA) | (S)-3-Hydroxydodecanoyl-CoA <=> trans-Dodec-2-enoyl-CoA + H2O | cytosol | 4.2.1.17 | WP_001059069.1 or A1W7_RS01840 or A1W7_RS09815 | -
HACD6: 3-hydroxyacyl-CoA dehydrogenase (3-oxotetradecanoyl-CoA) | 3-Oxotetradecanoyl-CoA + H+ + NADH <=> (S)-3-Hydroxytetradecanoyl-CoA + NAD+ | cytosol | 1.1.1.35 | (unknown gene and (A1W7_RS09815 or A1W7_RS01840)) or (A1W7_RS09815 or A1W7_RS01840) | -
ECOAH6: 3-hydroxyacyl-CoA dehydratase (3-hydroxytetradecanoyl-CoA) | (S)-3-Hydroxytetradecanoyl-CoA <=> H2O + trans-Tetradec-2-enoyl-CoA | cytosol | 4.2.1.17 | A1W7_RS01840 or WP_001059069.1 or A1W7_RS09815 | -
HACD7: 3-hydroxyacyl-CoA dehydrogenase (3-oxohexadecanoyl-CoA) | 3-oxopalmitoyl-CoA(4-) + H+ + NADH <=> (S)-3-Hydroxyhexadecanoyl-CoA + NAD+ | cytosol | 1.1.1.35 | ((A1W7_RS09815 or A1W7_RS01840) and unknown gene) or (A1W7_RS09815 or A1W7_RS01840) | -
ECOAH7: 3-hydroxyacyl-CoA dehydratase (3-hydroxyhexadecanoyl-CoA) | (S)-3-Hydroxyhexadecanoyl-CoA <=> H2O + trans-Hexadec-2-enoyl-CoA | cytosol | 4.2.1.17 | WP_001059069.1 or A1W7_RS01840 or A1W7_RS09815 | -
HADPCOADH3: 3-hydroxyadipyl-CoA dehydrogenase (NADH) | (3S)-3-Hydroxyadipyl-CoA + NAD+ => H+ + NADH + 3-Oxoadipyl-CoA | cytosol | 1.1.1.35 | (unknown gene and (A1W7_RS01840 or A1W7_RS09815)) or (A1W7_RS01840 or A1W7_RS09815) | -
RE0578C: Palmitoyl Coenzyme A Hydrolase | docosanoylcoa + H2O <=> CoA + Behenic acid + H+ | cytosol | - | A1W7_RS10800 or A1W7_RS19775 | -
RE0579C: Palmitoyl Coenzyme A Hydrolase | H2O + tetracosanoyl-CoA (n-C24:0CoA) <=> CoA + H+ + lignocerate | cytosol | 3.1.2.2 | A1W7_RS10800 or A1W7_RS19775 | -
RE3237C: RE3237 | H2O + nervonyl coenzyme A <=> CoA + H+ + nervonate | cytosol | - | A1W7_RS10800 or A1W7_RS19775 | -
RE3238C: RE3238 | 11-cis-eicosenoyl-CoA + H2O <=> Eicosenoic acid + CoA + H+ | cytosol | - | A1W7_RS10800 or A1W7_RS19775 | -
RE3239C: RE3239 | cis-13-docosenoyl-CoA + H2O <=> CoA + docosenoic acid (C22:1) + H+ | cytosol | - | A1W7_RS10800 or A1W7_RS19775 | -

Genes: A1W7_RS16575, A1W7_RS23315, A1W7_RS16565, A1W7_RS16585, A1W7_RS09900, A1W7_RS15395, A1W7_RS09815, WP_001059069.1, A1W7_RS01840, A1W7_RS23325, A1W7_RS00720, A1W7_RS13120, WP_001443143.1, A1W7_RS10800, A1W7_RS19775